Murein Biosynthesis in an organism or community that the file does not name
Subsystem of JX_bin_39_pep (JianfengLiu1/Biohydrogen_GEMs_iMeta), a genome-scale metabolic model of an organism or community that the file does not name. It holds 11 reactions and 5 genes.
The model file names no subsystems; reactions are grouped by the subsystem or pathway that their identifiers have in BiGG, VMH, KEGG or MetaCyc, so a group may be only a fragment of its pathway.

reaction | equation | compartment | EC | gene rule | PMID
N-Acetylneuraminate pyruvate-lyase | N-Acetyl-D-mannosamine + H2O + Phosphoenolpyruvate <-> N-Acetylneuraminate + Phosphate | cytosol | 2.5.1.56 | - | -
Murein D,D-carboxypeptidase (murein5p3p) (periplasm) | H2O + Two linked disacharide pentapeptide and tripeptide murein units (uncrosslinked, middle of chain) -> D-Alanine + Two linked disacharide tetrapeptide and tripeptide murein units (uncrosslinked, middle of chain) | periplasm | 3.4.16.4 | JX_bin_39_GM000565 or JX_bin_39_GM000969 | -
Murein polymerizing transglycosylase | 2 Undecaprenyl-diphospho-N-acetylmuramoyl-(N-acetylglucosamine)-L-ala-D-glu-meso-2,6-diaminopimeloyl-D-ala-D-ala [cytosol] -> 2 H+ [cytosol] + Two linked disacharide pentapeptide murein units (uncrosslinked, middle of chain) [periplasm] + 2 Undecaprenyl diphosphate [cytosol] | several | - | JX_bin_39_GM000872 or (JX_bin_39_GM000190 and JX_bin_39_GM000872) | -
Murein crosslinking transpeptidase 1A:(A2pm->D-ala) (periplasm) | Two linked disacharide pentapeptide murein units (uncrosslinked, middle of chain) -> D-Alanine + Two disacharide linked murein units, pentapeptide crosslinked tetrapeptide (A2pm->D-ala) (middle of chain) | periplasm | - | JX_bin_39_GM000923 | -
Murein D,D-carboxypeptidase (murein5px4p) (periplasm) | H2O + Two disacharide linked murein units, pentapeptide crosslinked tetrapeptide (A2pm->D-ala) (middle of chain) -> D-Alanine + Two disacharide linked murein units, tetrapeptide corsslinked tetrapeptide (A2pm->D-ala) (middle of chain) | periplasm | 3.4.16.4 | JX_bin_39_GM000565 or JX_bin_39_GM000969 | -
Murein crosslinking transpeptidase 1B:(A2pm->A2pm) (periplasm) | Two linked disacharide pentapeptide murein units (uncrosslinked, middle of chain) -> D-Alanyl-D-alanine + Two disacharide linked murein units, pentapeptide corsslinked tripeptide (A2pm->A2pm) (middle of chain) | periplasm | - | JX_bin_39_GM000923 | -
Murein D,D-carboxypeptidase (murein5p5p) (periplasm) | H2O + Two linked disacharide pentapeptide murein units (uncrosslinked, middle of chain) -> D-Alanine + Two linked disacharide pentapeptide and tetrapeptide murein units (uncrosslinked, middle of chain) | periplasm | 3.4.16.4 | JX_bin_39_GM000565 or JX_bin_39_GM000969 | -
Murein D,D-carboxypeptidase (murein5p4p) (periplasm) | H2O + Two linked disacharide pentapeptide and tetrapeptide murein units (uncrosslinked, middle of chain) -> D-Alanine + Two linked disacharide tetrapeptide murein units (uncrosslinked, middle of chain) | periplasm | 3.4.16.4 | JX_bin_39_GM000565 or JX_bin_39_GM000969 | -
Murein polymerizing transglycosylase 2 (three linked units) | Two linked disacharide pentapeptide murein units (uncrosslinked, middle of chain) [periplasm] + Undecaprenyl-diphospho-N-acetylmuramoyl-(N-acetylglucosamine)-L-ala-D-glu-meso-2,6-diaminopimeloyl-D-ala-D-ala [cytosol] -> H+ [cytosol] + Three linked disacharide pentapeptide murein units (uncrosslinked, middle of chain) [periplasm] + Undecaprenyl diphosphate [cytosol] | several | - | JX_bin_39_GM000872 or (JX_bin_39_GM000190 and JX_bin_39_GM000872) | -
Murein crosslinking transpeptidase 1A:(A2pm->D-ala) (periplasm) | Three linked disacharide pentapeptide murein units (uncrosslinked, middle of chain) -> 2 D-Alanine + Three disacharide linked murein units (pentapeptide crosslinked tetrapeptide (A2pm->D-ala) tetrapeptide corsslinked tetrapeptide (A2pm->D-ala)) (middle of chain) | periplasm | - | JX_bin_39_GM000923 | -
Murein D,D-carboxypeptidase (murein5px4px4p) (periplasm) | H2O + Three disacharide linked murein units (pentapeptide crosslinked tetrapeptide (A2pm->D-ala) tetrapeptide corsslinked tetrapeptide (A2pm->D-ala)) (middle of chain) -> D-Alanine + Three disacharide linked murein units (tetrapeptide crosslinked tetrapeptide (A2pm->D-ala) & tetrapeptide corsslinked tetrapeptide (A2pm->D-ala)) (middle of chain) | periplasm | 3.4.16.4 | JX_bin_39_GM000565 or JX_bin_39_GM000969 | -